One subsystem of metaCycRxns (SysBioChalmers/RAVEN), a genome-scale metabolic model of an organism or community that the file does not name: 7 reactions.

1. (S)-Malate hydro-lyase, EC 4.2.1.2
   L-Malate ⇌ Fumarate + H2O

2. FRD, EC 1.3.5.4
   Fumarate + MQH2 ⇌ Menaquinones + Succinate

3. Succinate:CoA ligase (ADP-forming), EC 6.2.1.5
   ATP + CoA + Succinate ⇌ ADP + Phosphate + Succinyl-CoA

4. 2-ketoglutarate ferredoxin oxidoreductase, EC 1.2.7.3
   2-Oxoglutarate + CoA + 2 Oxidized-ferredoxins ⇌ CO2 + H+ + 2 Reduced-ferredoxins + Succinyl-CoA

5. pyruvate oxidoreductase, EC 1.2.7.1
   CoA + 2 Oxidized-ferredoxins + Pyruvate ⇌ Acetyl-CoA + CO2 + H+ + 2 Reduced-ferredoxins

6. (S)-malate:NAD+ oxidoreductase, EC 1.1.1.37
   L-Malate + NAD ⇌ NADH + Oxaloacetate + H+

7. Pyruvate:carbon-dioxide ligase (ADP-forming), EC 6.4.1.1
   ATP + H2CO3 + Pyruvate → ADP + Oxaloacetate + H+ + Phosphate

Subsystem: incomplete reductive TCA cycle